One subsystem of Clostridium ljungdahlii DSM 13528 (ThierryMondeel/BST_2017_Gear-shifting), a genome-scale metabolic model of Clostridium ljungdahlii DSM 13528: 9 reactions and 14 genes.

1. D-alanine-D-alanine ligase (reversible), EC 6.3.2.4
   2 D-Alanine + ATP <-> ADP + D-Alanyl-D-alanine + H+ + Phosphate  (cytosol)
   Genes: CLJU_RS15825

2. UDP-N-acetylmuramoyl-L-alanyl-D-glutamyl-meso-2,6-diaminopimeloyl-D-alanyl-D-alanine synthetase, EC 6.3.2.10
   D-Alanyl-D-alanine + ATP + UDP-N-acetylmuramoyl-L-alanyl-D-gamma-glutamyl-meso-2,6-diaminopimelate -> ADP + H+ + Phosphate + UDP-N-acetylmuramoyl-L-alanyl-D-glutamyl-meso-2,6-diaminopimeloyl-D-alanyl-D-alanine  (cytosol)
   Genes: CLJU_RS05195

3. N-acetylmuramoyl-L-alanine amidase, EC 3.5.1.28
   N-Acetyl-D-muramoyl-L-alanine + H2O -> N-Acetyl-D-muramoate + L-Alanine  (cytosol)
   Genes: CLJU_RS00915 or CLJU_RS02360 or CLJU_RS15325 or CLJU_RS19935

4. UDP-N-acetylmuramoyl-L-alanine synthetase, EC 6.3.2.8
   L-Alanine + ATP + UDP-N-acetylmuramate -> ADP + H+ + Phosphate + UDP-N-acetylmuramoyl-L-alanine  (cytosol)
   Genes: CLJU_RS20600

5. UDP-N-acetylmuramoyl-L-alanyl-D-glutamate synthetase, EC 6.3.2.9
   ATP + D-Glutamate + UDP-N-acetylmuramoyl-L-alanine -> ADP + H+ + Phosphate + UDP-N-acetylmuramoyl-L-alanyl-D-glutamate  (cytosol)
   Genes: murD [CLJU_RS20420]

6. UDP-N-acetylmuramoyl-L-alanyl-D-glutamyl-meso-2,6-diaminopimelate synthetase, EC 6.3.2.13
   Meso-2,6-Diaminoheptanedioate + ATP + UDP-N-acetylmuramoyl-L-alanyl-D-glutamate -> ADP + H+ + Phosphate + UDP-N-acetylmuramoyl-L-alanyl-D-gamma-glutamyl-meso-2,6-diaminopimelate  (cytosol)
   Genes: CLJU_RS05190

7. UDP-N-acetylglucosamine 1-carboxyvinyltransferase, EC 2.5.1.7
   Phosphoenolpyruvate + UDP-N-acetyl-D-glucosamine -> Phosphate + UDP-N-acetyl-3-O-(1-carboxyvinyl)-D-glucosamine  (cytosol)
   Genes: CLJU_RS01205 or CLJU_RS20680

8. UDP-N-acetylenolpyruvoylglucosamine reductase, EC 1.3.1.98
   H+ + Nicotinamide adenine dinucleotide phosphate - reduced + UDP-N-acetyl-3-O-(1-carboxyvinyl)-D-glucosamine -> Nicotinamide adenine dinucleotide phosphate + UDP-N-acetylmuramate  (cytosol)
   Genes: murB [CLJU_RS01560]

9. Undecaprenyl-diphosphatase
   H2O + Undecaprenyl diphosphate -> H+ + Phosphate + Undecaprenyl phosphate  (cytosol)
   Genes: CLJU_RS07805 or CLJU_RS03055

Genes: CLJU_RS15825, CLJU_RS00915, CLJU_RS02360, CLJU_RS15325, CLJU_RS19935, CLJU_RS05190, CLJU_RS01205, CLJU_RS20680, murD, CLJU_RS20600, murB, CLJU_RS07805, CLJU_RS03055, CLJU_RS05195

Subsystem: Peptidoglycan Biosynthesis